40545.0 (lanl/friendlyNets): Propanoate metabolism
Organism: Sutterella wadsworthensis
5 reactions and 9 genes.
The model file names no subsystems; reactions are grouped by the subsystem or pathway that their identifiers have in BiGG, VMH, KEGG or MetaCyc, so a group may be only a fragment of its pathway.

1. propanoyl-CoA:formate C-propanoyltransferase (rxn04794_c0), EC 2.3.1.-, 2.3.1.54
   2-Oxobutyrate + CoA <-> Propionyl-CoA + Formate  (cytosol)
   Genes: QQS90254.1

2. aldose reductase (methylglyoxal) (rxn01832_c0), EC 1.1.1.-
   2-Oxopropanal + NADPH + H+ <-> Acetol + NADP  (cytosol)
   Genes: QQS88889.1 or QQS90309.1

3. Propane-1,3-diol:NAD+ 1-oxidoreductase (rxn01710_c0), EC 1.1.1.1, 1.1.1.202
   Propanal + NADH + H+ <-> Optal + NAD  (cytosol)
   Genes: QQS90450.1

4. Acetoacetyl-CoA:acetate CoA-transferase (rxn00990_c0), EC 2.8.3.-, 2.8.3.8
   Acetate + Acetoacetyl-CoA <-> Acetyl-CoA + Acetoacetate  (cytosol)
   Genes: QQS90435.1 or QQS90435.1

5. 2-oxobutanoate:ferredoxin 2-oxidoreductase (CoA-propanoylating) (rxn14178_c0), EC 1.2.7.1, 1.2.7.2
   CoA + 2-Oxobutyrate + 2 Oxidizedferredoxin -> CO2 + H+ + Propionyl-CoA + 2 Reducedferredoxin  (cytosol)
   Genes: QQS89487.1 or QQS89485.1 or QQS89484.1 or QQS89486.1